Nitrogen metabolism in Lactobacillus amylovorus (strain GRL 1112)
Subsystem of Path2Models BMID000000141700, a genome-scale metabolic model of Lactobacillus amylovorus (strain GRL 1112). It holds 5 reactions and 4 genes.
The model assigns no subsystems; reactions are grouped by the KEGG pathway of their KEGG reaction, so a group may be only a fragment of its pathway. Arrows are two-way because the pipeline did not curate directions.

reaction | equation | compartment | EC | gene rule | PMID
MNXR32767_i: L-Glutamate:ammonia ligase (ADP-forming) | H(+) + L-glutamine zwitterion + ADP + phosphate ⇌ NH4(+) + ATP + L-glutamate | intracellular | 6.3.1.2 | LA2_08415 or MetaCyc_GI0Z_1651_MONOMER | -
MNXR31608_i: L-glutamate:NAD+ oxidoreductase (transaminating) | H(+) + NADH(2-) + 2-oxoglutarate + L-glutamine zwitterion ⇌ NAD(+) + 2 L-glutamate | intracellular | 1.4.1.14 | LA2_00860 | -
MNXR31609_i: L-Glutamate:NADP+ oxidoreductase (transaminating) | H(+) + 2-oxoglutarate + L-glutamine zwitterion + NADPH ⇌ NADP(+) + 2 L-glutamate | intracellular | 1.4.1.13 | LA2_00860 | -
MNXR6370_i: Carbon-dioxide:ammonia ligase (ADP-forming,carbamate-phosphorylating) | 3 H(+) + carbamoyl phosphate(2-) + 2 ADP + phosphate ⇌ CO(2) + NH4(+) + H2O + 2 ATP | intracellular | 6.3.4.16 | LA2_06935 | -
MNXR5992_i: ATP:carbamate phosphotransferase | ATP + carbamate ⇌ carbamoyl phosphate(2-) + ADP | intracellular | 2.7.2.2, 6.3.4.16 | LA2_06935 | -

Genes: LA2_08415, MetaCyc_GI0Z_1651_MONOMER, LA2_06935, LA2_00860